Glycolysis / Gluconeogenesis in an organism or community that the file does not name
Subsystem of SRR9219860.asm1 (Gibbons-Lab/2021_microbiome_course_data), a genome-scale metabolic model of an organism or community that the file does not name. It holds 32 reactions and 73 genes.
The model file names no subsystems; reactions are grouped by the subsystem or pathway that their identifiers have in BiGG, VMH, KEGG or MetaCyc, so a group may be only a fragment of its pathway.

1. 6-phospho-beta-glucosidase (6PHBG), EC 3.2.1.86
   H2O + Salicin 6-phosphate <-> 2-(Hydroxymethyl)phenol + D-Glucose 6-phosphate  (cytosol)
   Genes: k141_1056_259
   MetaNetX MNXR95104

2. Glucose-6-phosphate phosphatase (G6PP), EC 3.1.3.58, 3.1.3.9
   D-Glucose 6-phosphate + H2O -> D-Glucose + Phosphate  (cytosol)
   Genes: k141_2165_23 or k141_2208_43 or k141_373_67
   Rhea 16689, 16690; KEGG R00303; MetaNetX MNXR99912

3. GalMr_2
   Alpha D-glucose <-> D-Glucose  (cytosol)

4. Hexokinase (D-glucose:ATP) (HEX1), EC 2.7.1.1, 2.7.1.2
   ATP + D-Glucose -> ADP + D-Glucose 6-phosphate + H+  (cytosol)
   Genes: k141_1364_50 or k141_1589_93 or k141_2208_124 or k141_736_1
   Rhea 17825, 17826; KEGG R00299; MetaNetX MNXR100612

5. Glucose-6-phosphate isomerase (PGI), EC 5.3.1.9
   D-Glucose 6-phosphate <-> D-Fructose 6-phosphate  (cytosol)
   Genes: k141_1974_10 or k141_244_21
   MetaNetX MNXR102535

6. Fructose 6-phosphate aldolase (F6PA), EC 4.1.2
   D-Fructose 6-phosphate <-> Dihydroxyacetone + Glyceraldehyde 3-phosphate  (cytosol)
   Genes: k141_229_81 or k141_373_64
   Rhea 28002, 28003; MetaNetX MNXR99075

7. Fructose-bisphosphate aldolase (FBA), EC 4.1.2.13
   D-Fructose 1,6-bisphosphate <-> Dihydroxyacetone phosphate + Glyceraldehyde 3-phosphate  (cytosol)
   Genes: k141_1056_285 or k141_1364_126 or k141_1975_2 or k141_2146_155 or k141_2146_156 or k141_580_2 or k141_624_197
   Rhea 14729, 14730; KEGG R01068; MetaNetX MNXR99459

8. Triose-phosphate isomerase (TPI), EC 5.3.1.1
   Dihydroxyacetone phosphate <-> Glyceraldehyde 3-phosphate  (cytosol)
   Genes: k141_1975_1 or k141_229_50
   Rhea 18585, 18586; KEGG R01015; MetaNetX MNXR104918

9. Glyceraldehyde-3-phosphate dehydrogenase (GAPD), EC 1.2.1.12, 1.2.1.59
   Glyceraldehyde 3-phosphate + NAD+ + Phosphate <-> 3-Phospho-D-glyceroyl phosphate + H+ + NADH  (cytosol)
   Genes: k141_1056_287 or k141_1306_32 or k141_624_191
   Rhea 10300, 10301; KEGG R01061; MetaNetX MNXR100040

10. Glyceraldehyde-3-phosphate dehydrogenase (NAD(P)+) (phosphorylating) (GAPDi_nadp), EC 1.2.1.13, 1.2.1.59
   3-Phospho-D-glyceroyl phosphate + H+ + NADPH -> Glyceraldehyde 3-phosphate + NADP+ + Phosphate  (cytosol)
   Genes: k141_1056_287 or k141_1306_32
   Rhea 10296, 10297; KEGG R01063; MetaNetX MNXR100041

11. GD3P2
   Glyceraldehyde 3-phosphate + H2O + NADP+ -> 3-Phospho-D-glycerate + 2 H+ + NADPH  (cytosol)
   Genes: k141_2208_188

12. Phosphoglycerate kinase (PGK), EC 2.7.2.3
   3-Phospho-D-glycerate + ATP <-> 3-Phospho-D-glyceroyl phosphate + ADP  (cytosol)
   Genes: k141_1056_286 or k141_1975_1
   Rhea 14801, 14802; KEGG R01512; MetaNetX MNXR102538

13. Phosphoglycerate mutase (PGM), EC 5.4.2.1, 5.4.2.11, 5.4.2.12
   D-Glycerate 2-phosphate <-> 3-Phospho-D-glycerate  (cytosol)
   Genes: k141_1592_155 or k141_1825_173 or k141_1872_2 or k141_2303_2 or k141_713_73
   Rhea 15901, 15902; KEGG R01518; MetaNetX MNXR102547

14. Glucose 6 phosphate isomerase (G6PI3), EC 5.3.1.9
   Beta D glucose 6 phosphate <-> D-Fructose 6-phosphate  (cytosol)
   Genes: k141_244_21
   KEGG R03321; MetaNetX MNXR99910

15. Phosphofructokinase (PFK), EC 2.7.1.11
   ATP + D-Fructose 6-phosphate -> ADP + D-Fructose 1,6-bisphosphate + H+  (cytosol)
   Genes: k141_1493_1 or k141_188_1 or k141_229_47 or k141_624_246 or (k141_1493_1 and k141_229_47) or (k141_229_47 and k141_624_246)
   Rhea 16109, 16110; MetaNetX MNXR102507

16. Fructose-bisphosphatase (FBP), EC 3.1.3.11
   D-Fructose 1,6-bisphosphate + H2O -> D-Fructose 6-phosphate + Phosphate  (cytosol)
   Genes: k141_1056_295 or k141_148_58 or k141_1804_12 or k141_1804_28 or k141_2208_271 or k141_229_56 or k141_2428_2
   Rhea 11064, 11065; MetaNetX MNXR99465

17. Glucose-6-phosphateisomerase,glycosome (PGI1c)
   Alpha-D-glucose 6 phosphate <-> D-Fructose 6-phosphate  (cytosol)
   Genes: k141_244_21

18. Alcohol dehydrogenase (ethanol, NADP) (ALCD2y), EC 1.1.1.1, 1.1.1.184, 1.1.1.2, 1.1.1.21, 1.1.1.71
   Ethanol + NADP+ <-> Acetaldehyde + H+ + NADPH  (cytosol)
   Genes: k141_1056_401 or k141_1276_16 or k141_2028_27 or k141_2208_283
   KEGG R00746; MetaNetX MNXR95726

19. Enolase (ENO), EC 4.2.1.11
   D-Glycerate 2-phosphate <-> H2O + Phosphoenolpyruvate  (cytosol)
   Genes: k141_1056_127 or k141_1697_1
   Rhea 10164, 10165; KEGG R00658; MetaNetX MNXR97932

20. Pyruvate kinase (PYK), EC 2.7.1.40
   ADP + H+ + Phosphoenolpyruvate -> ATP + Pyruvate  (cytosol)
   Genes: k141_1589_69 or k141_2122_1 or k141_624_113 or k141_624_293
   Rhea 18157, 18158; KEGG R00200; MetaNetX MNXR103371

21. L-lactate dehydrogenase (LDH_L), EC 1.1.1.27
   L-Lactate + NAD+ <-> H+ + NADH + Pyruvate  (cytosol)
   Genes: k141_713_80 or k141_765_2
   Rhea 23444, 23445; KEGG R00703; MetaNetX MNXR101040

22. Pyruvate dehydrogenase (PDH), EC 1.2.1.51, 1.2.4.1, 1.8.1.4, 2.3.1.12
   CoA + NAD+ + Pyruvate -> Acetyl-CoA + CO2 + NADH  (cytosol)
   Genes: k141_1825_291 or k141_229_96 or (k141_1592_124 and k141_1825_289) or (k141_1825_290 and k141_1825_291) or (k141_1825_290 and k141_2028_47) or (k141_1592_124 and k141_1825_289 and k141_2028_47) or (k141_1825_289 and k141_1825_290 and k141_1825_291)
   Rhea 28042, 28043; KEGG R00209; MetaNetX MNXR102425

23. Pyruvate-ferredoxin oxidoreductase (POR_syn), EC 1.2.7.1, 1.2.7.11
   CoA + 2 Oxidized ferredoxin + Pyruvate -> Acetyl-CoA + CO2 + 2 Reduced ferredoxin + H+  (cytosol)
   Genes: k141_1306_11
   KEGG R01196; MetaNetX MNXR103066

24. Phosphoenolpyruvate synthase (PPS), EC 2.7.9.2
   ATP + H2O + Pyruvate -> AMP + 2 H+ + Phosphoenolpyruvate + Phosphate  (cytosol)
   Genes: k141_2020_1 or k141_624_266
   Rhea 11364, 11365; KEGG R00199; MetaNetX MNXR103140

25. Glucose-1-phosphatase (G1PP), EC 3.1.3.10
   D-Glucose 1-phosphate + H2O -> D-Glucose + Phosphate  (cytosol)
   Genes: k141_148_58 or k141_2208_43 or k141_229_16
   Rhea 19933, 19934; KEGG R00304; MetaNetX MNXR99844

26. Glucose-1-phosphatase (G1PPpp), EC 3.1.3.10
   D-Glucose 1-phosphate + H2O -> D-Glucose + Phosphate  (periplasm)
   Genes: k141_2386_165 or k141_263_22
   Rhea 19933, 19934; KEGG R00304; MetaNetX MNXR99844

27. Glycine-cleavage complex (GCCc), EC 1.8.1.4
   Dihydrolipolprotein H2S2X + NAD+ -> H+ + Lipoylprotein S2X + NADH  (cytosol)
   Genes: k141_1825_291 or k141_2028_47 or (k141_1825_291 and k141_229_96) or (k141_1056_260 and k141_1825_291 and k141_575_1)
   KEGG R03815; MetaNetX MNXR100069

28. Glucose-1-phosphate adenylyltransferase (GLGC), EC 2.7.7.27
   ATP + D-Glucose 1-phosphate + H+ -> ADPglucose + Diphosphate  (cytosol)
   Genes: k141_1271_103 or k141_360_71
   Rhea 12120, 12121; KEGG R00948; MetaNetX MNXR100243

29. Glucokinase/hexokinase (glc-A) (GLUKA_1)
   ATP + Alpha D-glucose -> ADP + Alpha-D-glucose 6 phosphate + H+  (cytosol)
   Genes: k141_1589_93 or k141_736_1

30. Phosphoenolpyruvate carboxykinase (GTP) (PEPCK_re), EC 4.1.1.32
   GTP + Oxaloacetate -> CO2 + GDP + Phosphoenolpyruvate  (cytosol)
   Genes: k141_1271_136
   Rhea 10388, 10389; KEGG R00431; MetaNetX MNXR102487

31. 1,4-alpha-glucan branching enzyme (glycogen -> bglycogen) (GLBRAN2), EC 2.4.1.18
   Glycogen C6H10O5 -> Branching glycogen  (cytosol)
   Genes: k141_1271_101
   MetaNetX MNXR100155

32. Glycogen debranching enzyme (bglycogen -> glycogen) (GLDBRAN2), EC 2.4.1.18
   Branching glycogen -> Glycogen C6H10O5  (cytosol)
   Genes: k141_1271_102
   MetaNetX MNXR100155

Genes: k141_1056_259, k141_1056_401, k141_1276_16, k141_2028_27, k141_2208_283, k141_1056_127, k141_1697_1, k141_229_81, k141_373_64, k141_1056_285, k141_1364_126, k141_1975_2, k141_2146_155, k141_2146_156, k141_580_2, k141_624_197, k141_1056_295, k141_148_58, k141_1804_12, k141_1804_28, k141_2208_271, k141_229_56, k141_2428_2, k141_2208_43, k141_229_16, k141_2386_165, k141_263_22, k141_244_21, k141_2165_23, k141_373_67, k141_1056_287, k141_1306_32, k141_624_191, k141_1825_291, k141_2028_47, k141_229_96, k141_1056_260, k141_575_1, k141_2208_188, k141_1271_101, k141_1271_102, k141_1271_103, k141_360_71, k141_1589_93, k141_736_1, k141_1364_50, k141_2208_124, k141_713_80, k141_765_2, k141_1592_124, k141_1825_289, k141_1825_290, k141_1271_136, k141_1493_1, k141_188_1, k141_229_47, k141_624_246, k141_1974_10, k141_1056_286, k141_1975_1, k141_1592_155, k141_1825_173, k141_1872_2, k141_2303_2, k141_713_73, k141_1306_11, k141_2020_1, k141_624_266, k141_1589_69, k141_2122_1, k141_624_113, k141_624_293, k141_229_50